Base excision repair - Candidatus Moranella endobia PCVAL
KEGG pathway meo03410
Organism: Candidatus Moranella endobia PCVAL (Prokaryotes > Bacteria > Enterobacteria > Moranella)
Derived from the reference map by orthology, which does not show that the pathway is active here.
Only part of this genome's gene assignments is listed here.
Class: Genetic Information Processing > Replication and repair

[Genes]
- xthA (MPC_263): exodeoxyribonuclease III [K01142; EC 3.1.11.2]
- ligA (MPC_482): DNA ligase (NAD+) [K01972; EC 6.5.1.2]
- polA (MPC_032): DNA polymerase I [K02335; EC 2.7.7.7]
- ung (MPC_449): uracil-DNA glycosylase [K03648; EC 3.2.2.27]
- recJ (MPC_193): single-stranded-DNA-specific exonuclease [K07462; EC 3.1.-.-]
- mutM (MPC_367): formamidopyrimidine-DNA glycosylase [K10563; EC 3.2.2.23, 4.2.99.18]
